Genome-scale metabolic model for hepatocytes, iHepatocytes2322 (SysBioChalmers/EnzymeConstrained_humanModels): Protein modification
Organism: an organism or community that the file does not name
10 reactions and 132 genes.

- asparagine → L-asparagine + H2O in the cytosol. HMR_7282, no gene assigned.
- tyrosine → L-tyrosine + H2O in the cytosol. HMR_7616, no gene assigned.
- L-tyrosine + ATP → tyrosine-phosphate + ADP in the cytosol. HMR_7617 (EC 2.7.10.1, 2.7.10.2, 2.7.12.1, 2.7.12.2), encoded by FGR or MATK or DYRK4 or FYN or CLK1 or INSRR or MUSK or EPHA3 or TNK2 or ERBB3 or FGFR2 or FGFR3 or EPHA8 or MAP2K7 or FGFR1 or EPHA6 or JAK2 or ABL1 or PTK6 or BMX or CSK or TYK2 or MET or TESK1 or MAP2K6 or FRK or TTK or CLK4 or ITK or PDGFRB or EPHA4 or FLT3 or MAP2K2 or DYRK2 or EPHB2 or PDGFRA or EPHA7 or TEC or BLK or MAP2K5 or IGF1R or NTRK3 or ERBB2 or EPHA2 or ABL2 or EGFR or EPHA1 or NTRK2 or FER or MERTK or KIT or FGFR4 or JAK1 or RYK or MST1R or LMTK2 or SYK or RET or AXL or SPRYD3 or PBK or MAP2K1 or PTK2 or INSR or PEAK1 or TNK1 or YES1 or ERBB4 or CLK3 or ENSG00000182319 or FES or CSF1R or EPHB3 or ROR1 or EPHB4 or NTRK1 or DDR1.
- tyrosine-phosphate + H2O → L-tyrosine + Pi in the cytosol. HMR_7618 (EC 3.1.3.48), encoded by PTPRU or EYA2 or PTPN3 or PTPN21 or PTPN18 or PTPN23 or CDC14A or DUSP13 or PTPRH or SSH1 or MTMR3 or CDKN3 or DUSP3 or PTPMT1 or PTPN5 or DUSP16 or EYA4 or DUSP22 or DUSP1 or PTPRB or PTPN12 or DUSP9 or PTPRE or PTPRA or PTPN22 or DUSP6 or SSH2 or PTPRF or DUSP10 or ACP1 or PTPRJ or PTPN14 or PTPRR or PTPRD or PTPDC1 or DUSP23 or ENSG00000161326 or DUSP19 or PTPN13 or CDC25A or DUSP18 or PTPN9 or FRMPD2 or PTPRM or PTPN2 or PTP4A2 or DUPD1 or PTPN1.
- L-tyrosine + PAPS ⇌ tyrosine-O-sulfate + PAP in the cytosol. HMR_7619 (EC 2.8.2.20), encoded by TPST2 or TPST1.
- omega-N-(ADP-D-ribosyl)-L-arginine + H2O → L-arginine + ADP-ribose in the cytosol. HMR_7624 (EC 3.2.2.19), encoded by ADPRH.
- L-arginine + H2O → L-citrulline + NH3 in the cytosol. HMR_7622 (EC 3.5.3.15), encoded by PADI2 or PADI3 or PADI1 or PADI4.
- L-citrulline + H2O → citrulline in the cytosol. HMR_9735, no gene assigned.
- H2O + N(omega)-(ADP-D-ribosyl)-L-arginine → ADP-ribose + arginine in the cytosol. HMR_7626 (EC 3.2.2.19), encoded by ADPRH.
- arginine → L-arginine + H2O in the cytosol. HMR_7621, no gene assigned.

Genes: FGR, MATK, DYRK4, FYN, CLK1, INSRR, MUSK, EPHA3, TNK2, ERBB3, FGFR2, FGFR3, EPHA8, MAP2K7, FGFR1, EPHA6, JAK2, ABL1, PTK6, BMX, CSK, TYK2, MET, TESK1, MAP2K6, FRK, TTK, CLK4, ITK, PDGFRB, EPHA4, FLT3, MAP2K2, DYRK2, EPHB2, PDGFRA, EPHA7, TEC, BLK, MAP2K5, IGF1R, NTRK3, ERBB2, EPHA2, ABL2, EGFR, EPHA1, NTRK2, FER, MERTK, KIT, FGFR4, JAK1, RYK, MST1R, LMTK2, SYK, RET, AXL, SPRYD3, PBK, MAP2K1, PTK2, INSR, PEAK1, TNK1, YES1, ERBB4, CLK3, ENSG00000182319, FES, CSF1R, EPHB3, ROR1, EPHB4, NTRK1, DDR1, PTPRU, EYA2, PTPN3, PTPN21, PTPN18, PTPN23, CDC14A, DUSP13, PTPRH, SSH1, MTMR3, CDKN3, DUSP3, PTPMT1, PTPN5, DUSP16, EYA4, DUSP22, DUSP1, PTPRB, PTPN12, DUSP9, PTPRE, PTPRA, PTPN22, DUSP6, SSH2, PTPRF, DUSP10, ACP1, PTPRJ, PTPN14, PTPRR, PTPRD, PTPDC1, DUSP23, ENSG00000161326, DUSP19, PTPN13, CDC25A, DUSP18, PTPN9, FRMPD2, PTPRM, PTPN2, PTP4A2, DUPD1, PTPN1, TPST2, TPST1, PADI2, PADI3, PADI1, PADI4, ADPRH